28091.9 (emmamglass/ProbioticsAndWomensHealth): Pentose and glucuronate interconversions
Organism: Neisseria weaveri
3 reactions and 3 genes.
The model file names no subsystems; reactions are grouped by the subsystem or pathway that their identifiers have in BiGG, VMH, KEGG or MetaCyc, so a group may be only a fragment of its pathway.
Identifiers like nwe:SAMEA3174300_0308 are KEGG genes, often of other species, which seem to stand in for this genome's matching genes.

reaction | equation | compartment | EC | gene rule | PMID
GALU | Glucose-1-phosphate + UTP <=> PPi + UDP-glucose | cytosol | 2.7.7.9 | nwe:SAMEA3174300_0308 | -
Ribitol:NAD+ 2-oxidoreductase | Ribitol + NAD <=> alpha-D-Ribulose + NADH + H+ | cytosol | 1.1.1.56 | arx:ARZXY2_4776 | -
2,5-dioxopentanoate:NADP+ 5-oxidoreductase | 2,5-Dioxopentanoate + H2O + NADP <=> NADPH + 2-Oxoglutarate + 2 H+ | cytosol | 1.2.1.26, 1.2.1.3 | nwe:SAMEA3174300_1081 | -